blankName (saracardoso/Metabolic_Models): Transport reactions (part 11 of 21)
Organism: Homo sapiens
4034 reactions and 586 genes.

1793. MAR08270
   fucgalfucgalacglcgalgluside heparan sulfate [cytosol] => fucgalfucgalacglcgalgluside heparan sulfate [extracellular] Closed in the default model.

1794. MAR08273
   glycolipid [cytosol] => glycolipid [extracellular] Closed in the default model.

1795. MAR08283
   galfuc12gal14acglcgalgluside heparan sulfate [cytosol] => galfuc12gal14acglcgalgluside heparan sulfate [extracellular] Closed in the default model.

1796. MAR08290
   type III A glycolipid [cytosol] => type III A glycolipid [extracellular] Closed in the default model.

1797. MAR08297
   type IIIAb [cytosol] => type IIIAb [extracellular] Closed in the default model.

1798. MAR08300
   galfucgalacglcgal14acglcgalgluside heparan sulfate [cytosol] => galfucgalacglcgal14acglcgalgluside heparan sulfate [extracellular] Closed in the default model.

1799. MAR08304
   galgalfucfucgalacglcgalacglcgal14acglcgalgluside heparan sulfate [cytosol] => galgalfucfucgalacglcgalacglcgal14acglcgalgluside heparan sulfate [extracellular] Closed in the default model.

1800. MAR08311
   fucfucfucgalacglc13galacglcgal14acglcgalgluside heparan sulfate [cytosol] <=> fucfucfucgalacglc13galacglcgal14acglcgalgluside heparan sulfate [extracellular]

1801. MAR08313
   fucfuc132galacglcgal14acglcgalgluside heparan sulfate [cytosol] => fucfuc132galacglcgal14acglcgalgluside heparan sulfate [extracellular] Closed in the default model.

1802. MAR08315
   fucfucfucgalacglcgal14acglcgalgluside heparan sulfate [cytosol] => fucfucfucgalacglcgal14acglcgalgluside heparan sulfate [extracellular] Closed in the default model.

1803. MAR08321
   IV3Neu5Ac,III4Fuc-Lc4Cer [cytosol] => IV3Neu5Ac,III4Fuc-Lc4Cer [extracellular] Closed in the default model.

1804. MAR08324
   lacto-N-fucopentaosyl-III-ceramide [cytosol] => lacto-N-fucopentaosyl-III-ceramide [extracellular] Closed in the default model.

1805. MAR08329
   3,8-LD1 [cytosol] <=> 3,8-LD1 [extracellular]

1806. MAR08336
   III3Fuc-nLc6Cer [cytosol] => III3Fuc-nLc6Cer [extracellular] Closed in the default model.

1807. MAR08339
   VI3NeuAc-nLc6Cer [cytosol] => VI3NeuAc-nLc6Cer [extracellular] Closed in the default model.

1808. MAR08340
   L-arabinose [cytosol] <=> L-arabinose [extracellular]

1809. MAR08343
   L-arabitol [cytosol] => L-arabitol [extracellular]

1810. MAR08374
   chitin-component [cytosol] => chitin-component [extracellular] Closed in the default model.

1811. MAR08408
   H2O2 [cytosol] <=> H2O2 [extracellular]

1812. MAR08420
   2,6-dimethylheptanoyl-carnitine [cytosol] => 2,6-dimethylheptanoyl-carnitine [extracellular] Closed in the default model.

1813. MAR08520
   1-alkyl-2-lysoglycerol-3-phosphocholine [cytosol] => 1-alkyl-2-lysoglycerol-3-phosphocholine [extracellular] Closed in the default model.

1814. MAR08536
   tyramine-O-sulfate [cytosol] => tyramine-O-sulfate [extracellular] Closed in the default model.

1815. MAR08567
   maltodecaose [cytosol] => maltodecaose [extracellular] Closed in the default model.

1816. MAR08586
   maltose [cytosol] <=> maltose [extracellular]
   Genes: SLC2A3

1817. MAR08593
   androsterone [cytosol] <=> androsterone [extracellular]

1818. MAR08595
   limonene [cytosol] <=> limonene [extracellular]

1819. MAR08597
   (-)-trans-carveol [cytosol] <=> (-)-trans-carveol [extracellular]

1820. MAR08599
   perillyl alcohol [cytosol] => perillyl alcohol [extracellular] Closed in the default model.

1821. MAR08600
   (+)-alpha-pinene [cytosol] => (+)-alpha-pinene [extracellular] Closed in the default model.

1822. MAR08602
   alpha-pinene-oxide [cytosol] => alpha-pinene-oxide [extracellular] Closed in the default model.

1823. MAR08612
   aquacob(III)alamin [extracellular] => aquacob(III)alamin [cytosol]

1824. MAR08636
   cytosine [cytosol] <=> cytosine [extracellular]
   Genes: SLC29A2

1825. MAR08678
   cortisol [cytosol] <=> cortisol [extracellular]

1826. MAR08679
   corticosterone [cytosol] <=> corticosterone [extracellular]

1827. MAR08686
   3-mercaptolactate-cysteine-disulfide [cytosol] => 3-mercaptolactate-cysteine-disulfide [extracellular] Closed in the default model.

1828. MAR08696
   beta-carotene [cytosol] <=> beta-carotene [extracellular]

1829. MAR08723
   dopamine-3-O-sulfate [cytosol] => dopamine-3-O-sulfate [extracellular]

1830. MAR08732
   3 Na+ [extracellular] + selenate [extracellular] => 3 Na+ [cytosol] + selenate [cytosol]
   Genes: SLC13A1 Closed in the default model.

1831. MAR08760
   D-tagatose [extracellular] => D-tagatose [cytosol] Closed in the default model.

1832. MAR08797
   phenylacetylglutamine [cytosol] <=> phenylacetylglutamine [extracellular]

1833. MAR08846
   dehydroascorbic acid [cytosol] => dehydroascorbic acid [extracellular]
   Genes: SLC2A3 or SLC2A1 or SLC2A4 Closed in the default model.

1834. MAR08849
   3,5,3-triiodothyronine-4-sulfate [cytosol] => 3,5,3-triiodothyronine-4-sulfate [extracellular] Closed in the default model.

1835. MAR08850
   ATP [cytosol] + H2O [cytosol] + testosterone glucuronide [cytosol] => ADP [cytosol] + H+ [cytosol] + Pi [cytosol] + testosterone glucuronide [extracellular]
   Genes: ABCC1 Closed in the default model.

1836. MAR08852
   testosterone [cytosol] <=> testosterone [extracellular]

1837. MAR08853
   3 Na+ [extracellular] + thiosulfate [extracellular] => 3 Na+ [cytosol] + thiosulfate [cytosol]
   Genes: SLC13A1 Closed in the default model.

1838. MAR08854
   thromboxane A2 [cytosol] <=> thromboxane A2 [extracellular]

1839. MAR08863
   12-hydroxydodecanoic acid [cytosol] => 12-hydroxydodecanoic acid [extracellular] Closed in the default model.

1840. MAR08864
   14-hydroxytetradecanoic acid [cytosol] => 14-hydroxytetradecanoic acid [extracellular] Closed in the default model.

1841. MAR08865
   16-hydroxyhexadecanoic acid [cytosol] => 16-hydroxyhexadecanoic acid [extracellular] Closed in the default model.

1842. MAR08866
   19-hydroxytestosterone [cytosol] => 19-hydroxytestosterone [extracellular] Closed in the default model.

1843. MAR08869
   aflatoxin B1-exo-8,9-epoxide [cytosol] => aflatoxin B1-exo-8,9-epoxide [extracellular] Closed in the default model.

1844. MAR08870
   estradiol-17beta [cytosol] <=> estradiol-17beta [extracellular]

1845. MAR08873
   IV3NeuAc,III3Fuc-nLc4Cer [cytosol] => IV3NeuAc,III3Fuc-nLc4Cer [extracellular] Closed in the default model.

1846. MAR08878
   globoside [cytosol] <=> globoside [extracellular]

1847. MAR08881
   GD1beta [cytosol] <=> GD1beta [extracellular]

1848. MAR08883
   GD1c [cytosol] => GD1c [extracellular] Closed in the default model.

1849. MAR08889
   betaine [extracellular] + 2 Na+ [extracellular] => betaine [cytosol] + 2 Na+ [cytosol]
   Genes: SLC6A12 Closed in the default model.

1850. MAR08892, EC 3.6.3.10
   ATP [cytosol] + H2O [cytosol] + K+ [extracellular] => ADP [cytosol] + H+ [cytosol] + K+ [cytosol] + Pi [cytosol]
   Genes: (ATP4A and ATP4B) or (ATP12A and ATP4B) Closed in the default model.

1851. MAR08893
   glycerate [cytosol] => glycerate [extracellular]

1852. MAR08896
   GP1calpha [cytosol] => GP1calpha [extracellular] Closed in the default model.

1853. MAR08898
   GP1c [cytosol] => GP1c [extracellular] Closed in the default model.

1854. MAR08899
   GQ1balpha [cytosol] <=> GQ1balpha [extracellular]

1855. MAR08901
   GQ1b [cytosol] => GQ1b [extracellular] Closed in the default model.

1856. MAR08903
   GT1a [cytosol] <=> GT1a [extracellular]

1857. MAR08905
   4-hydroxy-17beta-estradiol [cytosol] => 4-hydroxy-17beta-estradiol [extracellular] Closed in the default model.

1858. MAR08907
   4-hydroxyphenylacetate [cytosol] <=> 4-hydroxyphenylacetate [extracellular]

1859. MAR08913
   lactose [Golgi apparatus] => lactose [cytosol] Closed in the default model.

1860. MAR08763
   lactose [cytosol] => lactose [lysosome] Closed in the default model.

1861. MAR08925
   Na+ [extracellular] + NH3 [cytosol] => Na+ [cytosol] + NH3 [extracellular]
   Genes: SLC9A3 or SLC9A1 or SLC9A2

1862. MAR08927
   (1R,2S)-naphthalene 1,2-oxide [cytosol] => (1R,2S)-naphthalene 1,2-oxide [extracellular] Closed in the default model.

1863. MAR08931
   progesterone [cytosol] <=> progesterone [extracellular]

1864. MAR09173
   XTP [cytosol] <=> XTP [extracellular]

1865. MAR09175
   itaconate [cytosol] => itaconate [extracellular] Closed in the default model.

1866. MAR09176
   estriol [cytosol] <=> estriol [extracellular]

1867. MAR09182
   D-arginine [cytosol] <=> D-arginine [extracellular]

1868. MAR09183
   ADP-glucose [cytosol] <=> ADP-glucose [extracellular]

1869. MAR09184
   ADP-mannose [cytosol] <=> ADP-mannose [extracellular]

1870. MAR09185
   D-ribulose [cytosol] <=> D-ribulose [extracellular]

1871. MAR09187
   glucose-1,6-bisphosphate [cytosol] <=> glucose-1,6-bisphosphate [extracellular]

1872. MAR09188
   hyodeoxycholate [cytosol] => hyodeoxycholate [extracellular] Closed in the default model.

1873. MAR09189
   glycodeoxycholate [cytosol] => glycodeoxycholate [extracellular] Closed in the default model.

1874. MAR09192
   adrenaline [cytosol] => adrenaline [extracellular]
   Genes: SLC22A2 or SLC29A4 or SLC22A1 Closed in the default model.

1875. MAR09193
   agmatine [cytosol] <=> agmatine [extracellular]
   Genes: SLC22A2

1876. MAR09608
   lipoic acid [extracellular] + 2 Na+ [extracellular] => lipoic acid [cytosol] + 2 Na+ [cytosol]
   Genes: SLC5A6

1877. MAR09610
   Na+ [extracellular] + succinate [extracellular] => Na+ [cytosol] + succinate [cytosol]
   Genes: SLC13A2 Closed in the default model.

1878. MAR09636
   L-iduronic acid [cytosol] => L-iduronic acid [extracellular]

1879. MAR09638
   4-aminobutanal [cytosol] <=> 4-aminobutanal [extracellular]

1880. MAR09639
   alloxan [cytosol] => alloxan [extracellular] Closed in the default model.

1881. MAR09641
   sphingosine [cytosol] <=> sphingosine [extracellular]

1882. MAR09642
   ADP-ribose-2-phosphate [cytosol] => ADP-ribose-2-phosphate [extracellular] Closed in the default model.

1883. MAR09643
   G00040 [cytosol] => G00040 [extracellular] Closed in the default model.

1884. MAR09644
   G00079 [cytosol] => G00079 [extracellular] Closed in the default model.

1885. MAR09645
   G00082 [cytosol] => G00082 [extracellular] Closed in the default model.

1886. MAR09647
   V3(NeuAc)2-Gb5Cer [cytosol] <=> V3(NeuAc)2-Gb5Cer [extracellular]

1887. MAR09651
   G00086 [cytosol] => G00086 [extracellular] Closed in the default model.

1888. MAR09652
   homovanillate [cytosol] => homovanillate [extracellular] Closed in the default model.

1889. MAR09656
   4-hydroxyretinoic acid [cytosol] => 4-hydroxyretinoic acid [extracellular] Closed in the default model.

1890. MAR09657
   3-deoxy-D-glycero-D-galacto-2-nonulosonic acid [cytosol] <=> 3-deoxy-D-glycero-D-galacto-2-nonulosonic acid [extracellular]

1891. MAR09659
   eumelanin [cytosol] => eumelanin [extracellular] Closed in the default model.

1892. MAR09720
   dolichol [cytosol] => dolichol [extracellular]

1893. MAR09728
   glycogen [cytosol] <=> glycogen [extracellular]

1894. MAR04312
   D-glucitol [cytosol] <=> D-glucitol [extracellular]
   Genes: ARCN1 or COPE or COPA or COPB1 or COPG2 or COPG1 or COPB2

1895. MAR08430
   creatine-phosphate [mitochondria] => creatine-phosphate [cytosol] Closed in the default model.

1896. Transport of Creatine Phosphate, Extracellular (Assumed Diffusion) (MAR09927)
   creatine-phosphate [cytosol] <=> creatine-phosphate [extracellular]

1897. MAR08070
   (S)-3-sulfolactate [mitochondria] => (S)-3-sulfolactate [cytosol]

1898. MAR08071
   (S)-3-sulfolactate [cytosol] => (S)-3-sulfolactate [extracellular]

1899. MAR09015
   SAM [cytosol] => SAM [mitochondria]
   Genes: SLC25A26
   Evidence: PMID 14674884

1900. MAR09019
   CDP [cytosol] => CDP [mitochondria]

1901. MAR00166
   pentanoyl-CoA [cytosol] <=> pentanoyl-CoA [mitochondria]

1902. MAR00172
   heptanoyl-CoA [cytosol] => heptanoyl-CoA [mitochondria] Closed in the default model.

1903. MAR00175
   octanoyl-CoA [cytosol] => octanoyl-CoA [mitochondria] Closed in the default model.

1904. MAR00178
   nonanoyl-CoA [cytosol] => nonanoyl-CoA [mitochondria] Closed in the default model.

1905. MAR00182
   decanoyl-CoA [cytosol] <=> decanoyl-CoA [mitochondria]

1906. MAR00185
   undecanoyl-CoA [cytosol] => undecanoyl-CoA [mitochondria] Closed in the default model.

1907. MAR00578
   acyl-CoA pool [cytosol] => acyl-CoA pool [mitochondria]
   Evidence: PMID 1550861

1908. MAR00587
   CL pool [cytosol] <=> CL pool [mitochondria]

1909. MAR00962
   5(S)-HPETE [cytosol] <=> 5(S)-HPETE [mitochondria]

1910. MAR01145
   5-oxo-6-trans-LTB4 [cytosol] <=> 5-oxo-6-trans-LTB4 [mitochondria]

1911. MAR01173
   3-oxo-10(R)-hydroxy-octadeca-(6E,8E,12Z)-trienoate [cytosol] <=> 3-oxo-10(R)-hydroxy-octadeca-(6E,8E,12Z)-trienoate [mitochondria]

1912. MAR01187
   5-oxo-(6E)-12-epi-LTB4 [cytosol] <=> 5-oxo-(6E)-12-epi-LTB4 [mitochondria]

1913. MAR01215
   3-oxo-10(S)-hydroxy-octadeca-(6E,8E,12Z)-trienoate [cytosol] <=> 3-oxo-10(S)-hydroxy-octadeca-(6E,8E,12Z)-trienoate [mitochondria]

1914. MAR01243
   20-COOH-10,11-dihydro-LTB4 [cytosol] <=> 20-COOH-10,11-dihydro-LTB4 [mitochondria]

1915. MAR01267
   10,11-dihydro-LTB4-CoA [cytosol] => 10,11-dihydro-LTB4-CoA [mitochondria] Closed in the default model.

1916. MAR01284
   10,11-dihydro-12-epi-LTB4 [cytosol] <=> 10,11-dihydro-12-epi-LTB4 [mitochondria]

1917. MAR01572
   HMG-CoA [cytosol] <=> HMG-CoA [mitochondria]

1918. MAR01602
   5beta-cholestan-3alpha,7alpha,12alpha-triol [cytosol] => 5beta-cholestan-3alpha,7alpha,12alpha-triol [mitochondria]
   Evidence: PMID 12543708 Closed in the default model.

1919. MAR01925
   cholesterol-STAR [cytosol] => cholesterol-STAR [mitochondria] Closed in the default model.

1920. MAR01930
   isocaproic-aldehyde [mitochondria] => isocaproic-aldehyde [cytosol]

1921. MAR08100
   isocaproic-aldehyde [cytosol] <=> isocaproic-aldehyde [extracellular]

1922. MAR01936
   pregnenolone [cytosol] <=> pregnenolone [mitochondria]

1923. MAR01994
   11-deoxycortisol [cytosol] => 11-deoxycortisol [mitochondria]
   Evidence: PMID 15583024 Closed in the default model.

1924. MAR01997
   cortisol [cytosol] <=> cortisol [mitochondria]

1925. MAR02008
   11-deoxycorticosterone [cytosol] => 11-deoxycorticosterone [mitochondria]
   Evidence: PMID 15583024

1926. MAR02012
   aldosterone [mitochondria] => aldosterone [cytosol]

1927. MAR02013
   aldosterone [cytosol] <=> aldosterone [extracellular]

1928. MAR02065
   estrone-2,3-quinone [cytosol] => estrone-2,3-quinone [mitochondria] Closed in the default model.

1929. MAR02080
   estrone-3,4-quinone [cytosol] => estrone-3,4-quinone [mitochondria] Closed in the default model.

1930. MAR02094
   17beta-estradiol-3,4-quinone [cytosol] + H+ [inner mitochondria] => 17beta-estradiol-3,4-quinone [mitochondria] + H+ [mitochondria] Closed in the default model.

1931. MAR02105
   17beta-estradiol-2,3-quinone [cytosol] => 17beta-estradiol-2,3-quinone [mitochondria] Closed in the default model.

1932. MAR03762
   2-methyl-3-oxopropanoate [cytosol] => 2-methyl-3-oxopropanoate [mitochondria] Closed in the default model.

1933. MAR03789
   methylmalonate [cytosol] <=> methylmalonate [mitochondria]

1934. MAR03818
   L-glutamate 5-semialdehyde [cytosol] => L-glutamate 5-semialdehyde [mitochondria] Closed in the default model.

1935. MAR03946
   H2O2 [cytosol] => H2O2 [mitochondria] Closed in the default model.

1936. MAR03954
   aminoacetone [mitochondria] => aminoacetone [cytosol]

1937. Assumed Passive Diffusion into Extracellular Space (MAR11955)
   aminoacetone [extracellular] <=> aminoacetone [cytosol]

1938. MAR04205
   thiamin-PP [cytosol] + H+ [inner mitochondria] => H+ [mitochondria] + thiamin-PP [mitochondria] Closed in the default model.

1939. MAR04266
   nicotinamide D-ribonucleotide [cytosol] => nicotinamide D-ribonucleotide [mitochondria] Closed in the default model.

1940. MAR04684
   phenylacetaldehyde [cytosol] + H+ [inner mitochondria] => H+ [mitochondria] + phenylacetaldehyde [mitochondria] Closed in the default model.

1941. MAR04720
   pantetheine [cytosol] <=> pantetheine [mitochondria]

1942. MAR04729
   N-pantothenoylcysteine [cytosol] => N-pantothenoylcysteine [mitochondria] Closed in the default model.

1943. MAR04738
   2-aminoadipate 6-semialdehyde [cytosol] + L-2-aminoadipate [mitochondria] => 2-aminoadipate 6-semialdehyde [mitochondria] + L-2-aminoadipate [cytosol] Closed in the default model.

1944. MAR04754
   protoporphyrinogen IX [cytosol] => protoporphyrinogen IX [mitochondria]
   Genes: ABCB6 Closed in the default model.

1945. MAR04756
   protoporphyrin [cytosol] <=> protoporphyrin [mitochondria]
   Genes: ABCB6

1946. MAR04760
   heme [cytosol] <=> heme [mitochondria]
   Genes: ABCB6
   Evidence: PMID 17785948

1947. MAR04843
   GDP [cytosol] + GTP [mitochondria] => GDP [mitochondria] + GTP [cytosol]
   Genes: ALDH3A1 or ALDH3B2 or ALDH1A3
   Evidence: PMID 11078702 Closed in the default model.

1948. MAR04850
   dUMP [mitochondria] => dUMP [cytosol]
   Evidence: PMID 12657464, 14519855, 16194150

1949. MAR07859
   dUMP [cytosol] <=> dUMP [nucleus]

1950. MAR04870
   malonate [cytosol] + Pi [mitochondria] => malonate [mitochondria] + Pi [cytosol]
   Genes: SLC25A10
   Evidence: PMID 14598172, 10585886, 4424886, 4441366, 5099217, 8329439 Closed in the default model.

1951. MAR04871
   malonate [cytosol] + sulfate [mitochondria] => malonate [mitochondria] + sulfate [cytosol]
   Genes: SLC25A10
   Evidence: PMID 14598172, 10585886, 4424886, 4441366, 5099217, 8329439 Closed in the default model.

1952. MAR04872
   malonate [cytosol] + sulfite [mitochondria] => malonate [mitochondria] + sulfite [cytosol]
   Genes: SLC25A10
   Evidence: PMID 14598172, 10585886, 4424886, 4441366, 5099217, 8329439 Closed in the default model.

1953. MAR04874
   NH3 [cytosol] => NH3 [mitochondria]
   Evidence: PMID 3888072 Closed in the default model.

1954. MAR04888
   H2O [cytosol] => H2O [mitochondria]
   Genes: AQP8
   Evidence: PMID 3888072, 4684694 Closed in the default model.

1955. MAR04898
   O2 [cytosol] <=> O2 [mitochondria]

1956. MAR04905
   ATP [cytosol] + Pi [mitochondria] => ATP [mitochondria] + Pi [cytosol]
   Evidence: PMID 8132483 Closed in the default model.

1957. MAR04914
   CoA [cytosol] => CoA [mitochondria]
   Genes: SLC25A16 or SLC25A42
   Evidence: PMID 14598172, 19429682 Closed in the default model.

1958. MAR04922
   CO2 [cytosol] <=> CO2 [mitochondria]
   Evidence: PMID 3888072, 911815

1959. MAR04951
   urea [cytosol] => urea [mitochondria]
   Genes: AQP9
   Evidence: PMID 10505683, 10747366, 11546670, 12571750, 12856182, 8514890, 9124577 Closed in the default model.

1960. MAR04979
   thymine [cytosol] => thymine [mitochondria]
   Evidence: PMID 12838422, 168203, 3728675, 8438778, 12006583, 14747464, 16595656, 17187757, 17279066, 6778226, 7479738, 7419607, 1260500

1961. MAR04998
   dGMP [mitochondria] => dGMP [cytosol] Closed in the default model.

1962. MAR05014
   dihydrothymine [mitochondria] => dihydrothymine [cytosol]
   Evidence: PMID 1260500

1963. Transport of 5, 6-Dihydrothymine, Sodium Symport (MAR09981), EC 3.1.1.4
   dihydrothymine [cytosol] + Na+ [cytosol] <=> Na+ [extracellular] + dihydrothymine [extracellular]

1964. Transport of 5, 6-Dihydrothymine, Diffusion (MAR09982), EC 3.1.1.4
   dihydrothymine [cytosol] => dihydrothymine [extracellular] Closed in the default model.

1965. MAR05022
   NH4+ [cytosol] => NH4+ [mitochondria]
   Genes: RHAG or RHBG or RHCG Closed in the default model.

1966. MAR05036
   guanosine [mitochondria] => guanosine [cytosol]
   Genes: SLC29A1
   Evidence: PMID 12838422, 12006583, 14747464, 16595656, 17187757, 17279066, 7479738

1967. MAR05037
   guanosine [cytosol] <=> guanosine [extracellular]
   Genes: SLC29A1 or SLC29A2
   Evidence: PMID 12838422, 12006583, 14747464, 16595656, 17187757, 17279066, 7479738

1968. MAR05129
   guanosine [extracellular] + Na+ [extracellular] => guanosine [cytosol] + Na+ [cytosol]
   Genes: SLC28A2 or SLC28A3
   Evidence: PMID 12856181, 10772724 Closed in the default model.

1969. MAR07729
   guanosine [cytosol] => guanosine [lysosome]
   Genes: SLC29A3 Closed in the default model.

1970. MAR06360
   guanosine [extracellular] + 2 Na+ [extracellular] => guanosine [cytosol] + 2 Na+ [cytosol]
   Genes: SLC28A3
   Evidence: PMID 12856181 Closed in the default model.

1971. Guanosine Transport in via Proton Symport Reversible (MAR09889)
   guanosine [extracellular] + H+ [extracellular] => guanosine [cytosol] + H+ [cytosol]
   Genes: SLC28A3 Closed in the default model.

1972. MAR05043
   Pi [cytosol] + H+ [inner mitochondria] => H+ [mitochondria] + Pi [mitochondria]
   Genes: SLC25A3
   Evidence: PMID 14598172, 18406340, 2670944, 8132483

1973. MAR05222
   mitoApo-[ACP] [cytosol] => mitoApo-[ACP] [mitochondria] Closed in the default model.

1974. MAR05225
   STAR [mitochondria] => STAR [cytosol] Closed in the default model.

1975. MAR05224
   STAR [cytosol] => STAR [lysosome] Closed in the default model.

1976. MAR05304
   dTMP [cytosol] => dTMP [mitochondria]
   Evidence: PMID 17124168 Closed in the default model.

1977. MAR05361
   propanoyl-CoA [cytosol] => propanoyl-CoA [mitochondria] Closed in the default model.

1978. MAR06328
   ADP [cytosol] + ATP [mitochondria] <=> ADP [mitochondria] + ATP [cytosol]
   Genes: SLC25A5 or SLC25A4 or SLC25A6
   Evidence: PMID 1459, 18406340, 8132483, 14598172

1979. MAR06338
   ATP [mitochondria] + dATP [cytosol] => ATP [cytosol] + dATP [mitochondria]
   Genes: SLC25A19
   Evidence: PMID 14598172

1980. MAR06339
   ATP [mitochondria] + dGTP [cytosol] => ATP [cytosol] + dGTP [mitochondria]
   Genes: SLC25A19
   Evidence: PMID 14598172

1981. MAR06340
   ATP [mitochondria] + dUTP [cytosol] => ATP [cytosol] + dUTP [mitochondria]
   Genes: SLC25A19
   Evidence: PMID 14598172

1982. MAR06341
   ADP [mitochondria] + dATP [cytosol] => ADP [cytosol] + dATP [mitochondria]
   Genes: SLC25A19
   Evidence: PMID 14598172

1983. MAR06342
   ADP [mitochondria] + dGTP [cytosol] => ADP [cytosol] + dGTP [mitochondria]
   Genes: SLC25A19
   Evidence: PMID 14598172

1984. MAR06343
   ADP [mitochondria] + dUTP [cytosol] => ADP [cytosol] + dUTP [mitochondria]
   Genes: SLC25A19
   Evidence: PMID 14598172

1985. MAR06438
   3-carboxy-alpha-chromanol [cytosol] <=> 3-carboxy-alpha-chromanol [mitochondria]

1986. MAR06454
   gamma-carboxyethyl-hydroxychroman [mitochondria] => gamma-carboxyethyl-hydroxychroman [cytosol]

1987. MAR06469
   13-carboxy-gamma-tocopherol [cytosol] => 13-carboxy-gamma-tocopherol [mitochondria]

1988. MAR06513
   FAD [mitochondria] + FADH2 [cytosol] => FAD [cytosol] + FADH2 [mitochondria] Closed in the default model.

1989. MAR06517
   hydrogen-cyanide [cytosol] => hydrogen-cyanide [mitochondria] Closed in the default model.

1990. MAR06890
   4-hydroxybenzoate [cytosol] <=> 4-hydroxybenzoate [mitochondria]

1991. MAR06902
   all-trans-decaprenyl-diphosphate [cytosol] <=> all-trans-decaprenyl-diphosphate [mitochondria]

1992. MAR07638
   H+ [cytosol] => H+ [mitochondria]
   Genes: SLC25A14 or UCP1 or SLC25A27 or UCP3 or UCP2 Closed in the default model.

1993. MAR07708
   glyoxalate [cytosol] => glyoxalate [mitochondria] Closed in the default model.

1994. MAR07757
   succinyl-CoA [cytosol] + H+ [inner mitochondria] => H+ [mitochondria] + succinyl-CoA [mitochondria]
   Genes: DBI

1995. MAR07769
   SAH [cytosol] + SAM [mitochondria] <=> SAH [mitochondria] + SAM [cytosol]
   Genes: SLC25A26
   Evidence: PMID 14674884

1996. MAR07833
   ATP [mitochondria] + dTTP [cytosol] => ATP [cytosol] + dTTP [mitochondria]
   Genes: SLC25A19

1997. MAR07834
   ADP [mitochondria] + dTTP [cytosol] => ADP [cytosol] + dTTP [mitochondria]
   Genes: SLC25A19

1998. MAR07845
   ADP [mitochondria] + dCTP [cytosol] => ADP [cytosol] + dCTP [mitochondria]
   Genes: SLC25A19

1999. MAR07846
   ATP [mitochondria] + dCTP [cytosol] => ATP [cytosol] + dCTP [mitochondria]
   Genes: SLC25A19

2000. MAR07914
   10-formyl-THF-glu(5) [mitochondria] => 10-formyl-THF-glu(5) [cytosol] Closed in the default model.

2001. MAR07915
   10-formyl-THF-glu(5) [cytosol] => 10-formyl-THF-glu(5) [lysosome] Closed in the default model.

2002. MAR07917
   10-formyl-THF-glu(6) [mitochondria] => 10-formyl-THF-glu(6) [cytosol] Closed in the default model.

2003. MAR07918
   10-formyl-THF-glu(6) [cytosol] => 10-formyl-THF-glu(6) [lysosome] Closed in the default model.

2004. MAR07923
   10-formyl-THF-glu(7) [mitochondria] => 10-formyl-THF-glu(7) [cytosol]

2005. MAR07924
   10-formyl-THF-glu(7) [cytosol] => 10-formyl-THF-glu(7) [lysosome]

2006. MAR07995
   vitamin D2 [cytosol] <=> vitamin D2 [mitochondria]

2007. MAR07998
   25-hydroxyvitamin D2 [cytosol] <=> 25-hydroxyvitamin D2 [mitochondria]

2008. MAR08000
   (24R)-24,25-dihydroxycalciol [mitochondria] => (24R)-24,25-dihydroxycalciol [cytosol] Closed in the default model.

2009. MAR08007
   (24R)-24,25-dihydroxycalciol [cytosol] => (24R)-24,25-dihydroxycalciol [extracellular] Closed in the default model.

2010. MAR08001
   24R,25-dihyoxyvitamin D2 [mitochondria] => 24R,25-dihyoxyvitamin D2 [cytosol]

2011. MAR08002
   24R,25-dihyoxyvitamin D2 [cytosol] => 24R,25-dihyoxyvitamin D2 [extracellular]

2012. MAR08009
   calcidiol [cytosol] <=> calcidiol [mitochondria]

2013. MAR08089
   L-3-amino-isobutanoate [mitochondria] => L-3-amino-isobutanoate [cytosol]
   Genes: ABAT

2014. MAR08090
   L-3-amino-isobutanoate [cytosol] => L-3-amino-isobutanoate [extracellular] Closed in the default model.

2015. 3-Amino-Isobutyrate Transport, Sodium Symport (MAR11571)
   L-3-amino-isobutanoate [extracellular] + 2 Na+ [extracellular] => L-3-amino-isobutanoate [cytosol] + 2 Na+ [cytosol]
   Evidence: PMID 21501141, 15058382, 18195088 Closed in the default model.

2016. 3-Amino-Isobutyrate Transport, Proton Symport (MAR11646)
   H+ [extracellular] + L-3-amino-isobutanoate [extracellular] <=> H+ [cytosol] + L-3-amino-isobutanoate [cytosol]
   Evidence: PMID 21501141, 15058382, 18195088

2017. MAR08120
   pentaglutamyl-folate(THF) [mitochondria] => pentaglutamyl-folate(THF) [cytosol] Closed in the default model.

2018. MAR08119
   pentaglutamyl-folate(THF) [cytosol] => pentaglutamyl-folate(THF) [lysosome] Closed in the default model.

2019. MAR08122
   hexaglutamyl-folate(DHF) [mitochondria] => hexaglutamyl-folate(DHF) [cytosol] Closed in the default model.

2020. MAR08121
   hexaglutamyl-folate(DHF) [cytosol] => hexaglutamyl-folate(DHF) [lysosome] Closed in the default model.

2021. MAR08124
   hexaglutamyl-folate(THF) [mitochondria] => hexaglutamyl-folate(THF) [cytosol] Closed in the default model.

2022. MAR08123
   hexaglutamyl-folate(THF) [cytosol] => hexaglutamyl-folate(THF) [lysosome] Closed in the default model.

2023. MAR08126
   heptaglutamyl-folate(DHF) [mitochondria] => heptaglutamyl-folate(DHF) [cytosol]

2024. MAR08125
   heptaglutamyl-folate(DHF) [cytosol] => heptaglutamyl-folate(DHF) [lysosome]

2025. MAR08128
   heptaglutamyl-folate(THF) [mitochondria] => heptaglutamyl-folate(THF) [cytosol]

2026. MAR08127
   heptaglutamyl-folate(THF) [cytosol] => heptaglutamyl-folate(THF) [lysosome]

2027. MAR08356
   acetaldehyde [cytosol] => acetaldehyde [mitochondria] Closed in the default model.

2028. MAR08411
   O2- [cytosol] => O2- [mitochondria] Closed in the default model.

2029. MAR08505
   lactaldehyde [cytosol] => lactaldehyde [mitochondria] Closed in the default model.

2030. MAR08510
   (R)-S-lactoylglutathione [cytosol] <=> (R)-S-lactoylglutathione [mitochondria]

2031. MAR08562
   indole-3-acetaldehyde [cytosol] => indole-3-acetaldehyde [mitochondria] Closed in the default model.

2032. MAR08614
   cob(II)alamin [cytosol] => cob(II)alamin [mitochondria]
   Genes: MMAA

2033. MAR08627
   N-acetyl-L-aspartate [mitochondria] => N-acetyl-L-aspartate [cytosol] Closed in the default model.

2034. Transport of N-Acetyl-L-Aspartate (MAR10390)
   3 Na+ [cytosol] + N-acetyl-L-aspartate [cytosol] => 3 Na+ [extracellular] + N-acetyl-L-aspartate [extracellular]
   Evidence: PMID 15836629 Closed in the default model.

2035. MAR08680
   corticosterone [cytosol] => corticosterone [mitochondria] Closed in the default model.

2036. MAR08776
   hydroxypyruvate [cytosol] => hydroxypyruvate [mitochondria] Closed in the default model.

2037. MAR08848
   thiocyanate [mitochondria] => thiocyanate [cytosol] Closed in the default model.

2038. MAR06514
   thiocyanate [cytosol] <=> thiocyanate [extracellular]

2039. MAR09174
   itaconate [cytosol] => itaconate [mitochondria] Closed in the default model.

2040. MAR09194
   agmatine [cytosol] <=> agmatine [mitochondria]

2041. MAR09675
   glycolate [mitochondria] <=> glycolate [cytosol]

2042. MAR07705
   glycolate [cytosol] => glycolate [peroxisome] Closed in the default model.

2043. Diffusion of Glycolate (MAR10360)
   glycolate [cytosol] <=> glycolate [extracellular]

2044. MAR09676
   indoleacetate [mitochondria] => indoleacetate [cytosol] Closed in the default model.

2045. Transport of Indole-3-Acetate (MAR10378)
   indoleacetate [cytosol] <=> indoleacetate [extracellular]

2046. MAR09677
   L-1-pyrroline-3-hydroxy-5-carboxylate [mitochondria] => L-1-pyrroline-3-hydroxy-5-carboxylate [cytosol] Closed in the default model.

2047. MAR01135
   20-COOH-LTB4 [cytosol] => 20-COOH-LTB4 [peroxisome] Closed in the default model.

2048. MAR01144
   5-oxo-6-trans-LTB4 [cytosol] <=> 5-oxo-6-trans-LTB4 [peroxisome]

2049. MAR01172
   3-oxo-10(R)-hydroxy-octadeca-(6E,8E,12Z)-trienoate [cytosol] <=> 3-oxo-10(R)-hydroxy-octadeca-(6E,8E,12Z)-trienoate [peroxisome]

2050. MAR01188
   5-oxo-(6E)-12-epi-LTB4 [cytosol] <=> 5-oxo-(6E)-12-epi-LTB4 [peroxisome]

2051. MAR01214
   3-oxo-10(S)-hydroxy-octadeca-(6E,8E,12Z)-trienoate [cytosol] <=> 3-oxo-10(S)-hydroxy-octadeca-(6E,8E,12Z)-trienoate [peroxisome]

2052. MAR01242
   20-COOH-10,11-dihydro-LTB4 [cytosol] <=> 20-COOH-10,11-dihydro-LTB4 [peroxisome]

2053. MAR01268
   10,11-dihydro-LTB4-CoA [cytosol] => 10,11-dihydro-LTB4-CoA [peroxisome] Closed in the default model.

2054. MAR01283
   10,11-dihydro-12-epi-LTB4 [cytosol] <=> 10,11-dihydro-12-epi-LTB4 [peroxisome]

2055. MAR01443
   (R)-mevalonate [cytosol] <=> (R)-mevalonate [peroxisome]
   Genes: SLC16A1
   Evidence: PMID 17180682

2056. MAR02067
   estrone-2,3-quinone [cytosol] => estrone-2,3-quinone [peroxisome] Closed in the default model.

2057. MAR02082
   estrone-3,4-quinone [cytosol] => estrone-3,4-quinone [peroxisome] Closed in the default model.

2058. MAR02093
   17beta-estradiol-3,4-quinone [cytosol] => 17beta-estradiol-3,4-quinone [peroxisome] Closed in the default model.

2059. MAR02104
   17beta-estradiol-2,3-quinone [cytosol] => 17beta-estradiol-2,3-quinone [peroxisome] Closed in the default model.

2060. MAR02407
   (6Z,9Z,12Z,15Z,18Z)-tetracosapentaenoyl-CoA [cytosol] <=> (6Z,9Z,12Z,15Z,18Z)-tetracosapentaenoyl-CoA [peroxisome]
   Genes: ABCD1

2061. MAR02509
   (6Z,9Z,12Z,15Z,18Z,21Z)-tetracosahexaenoyl-CoA [cytosol] <=> (6Z,9Z,12Z,15Z,18Z,21Z)-tetracosahexaenoyl-CoA [peroxisome]
   Genes: ABCD1

2062. MAR02547
   5-oxo-EPE [cytosol] <=> 5-oxo-EPE [peroxisome]

2063. MAR03008
   ATP [cytosol] + H2O [cytosol] + propanoyl-CoA [cytosol] => ADP [cytosol] + H+ [cytosol] + Pi [cytosol] + propanoyl-CoA [peroxisome]
   Genes: IDH3G or PDZD4 or ABCD1 or SLC6A8 or PNCK or DUSP9 or SSR4 or SRPK3 or BCAP31 or PLXNB3 or L1CAM
   Evidence: PMID 18619829 Closed in the default model.

2064. MAR03017
   (13Z)-eicosenoyl-CoA [cytosol] + ATP [cytosol] + H2O [cytosol] => (13Z)-eicosenoyl-CoA [peroxisome] + ADP [cytosol] + H+ [cytosol] + Pi [cytosol]
   Genes: IDH3G or PDZD4 or ABCD1 or SLC6A8 or PNCK or DUSP9 or SSR4 or SRPK3 or BCAP31 or PLXNB3 or L1CAM
   Evidence: PMID 18619829

2065. MAR03018
   tricosanoyl-CoA [cytosol] => tricosanoyl-CoA [peroxisome]
   Genes: ABCD1 Closed in the default model.

2066. MAR03020
   (15Z)-tetracosenoyl-CoA [cytosol] => (15Z)-tetracosenoyl-CoA [peroxisome]
   Genes: ABCD1

2067. MAR03021
   12,15,18,21-tetracosatetraenoyl-CoA [cytosol] => 12,15,18,21-tetracosatetraenoyl-CoA [peroxisome]
   Genes: ABCD1 Closed in the default model.

2068. MAR03022
   hexacosanoyl-CoA [cytosol] <=> hexacosanoyl-CoA [peroxisome]
   Genes: ABCD1
   Evidence: PMID 18757502

2069. MAR03023
   hexacosenoyl-CoA [cytosol] => hexacosenoyl-CoA [peroxisome]
   Genes: ABCD1

2070. MAR03024
   (9Z,12Z,15Z,18Z,21Z)-tetracosapentaenoyl-CoA [cytosol] <=> (9Z,12Z,15Z,18Z,21Z)-tetracosapentaenoyl-CoA [peroxisome]
   Genes: ABCD1

2071. MAR03025
   (9Z,12Z,15Z,18Z)-tetracosatetraenoyl-CoA [cytosol] <=> (9Z,12Z,15Z,18Z)-tetracosatetraenoyl-CoA [peroxisome]
   Genes: ABCD1

2072. MAR03473
   AMP [peroxisome] + ATP [cytosol] => AMP [cytosol] + ATP [peroxisome]
   Genes: SLC25A17
   Evidence: PMID 16756494, 9874197, 12445829, 14598172, 18406340, 9759482

2073. MAR03947
   H2O2 [cytosol] => H2O2 [peroxisome] Closed in the default model.

2074. MAR03948
   isopentenyl-pPP [cytosol] <=> isopentenyl-pPP [peroxisome]

2075. MAR04469
   hydroxypyruvate [cytosol] => hydroxypyruvate [peroxisome] Closed in the default model.

2076. MAR04890
   H2O [cytosol] => H2O [peroxisome]
   Evidence: PMID 3888072, 4684694 Closed in the default model.

2077. MAR04900
   O2 [cytosol] <=> O2 [peroxisome]

2078. MAR04908
   ADP [cytosol] + ATP [peroxisome] <=> ADP [peroxisome] + ATP [cytosol]
   Genes: NME1-NME2 or NME3 or NME4 or NME5 or NME7 or AK9 or NME6 or NME1 or NME2
   Evidence: PMID 1459, 18406340, 8132483, 14598172

2079. MAR04915
   CoA [cytosol] => CoA [peroxisome]
   Evidence: PMID 14598172 Closed in the default model.

2080. MAR04924
   CO2 [cytosol] <=> CO2 [peroxisome]
   Evidence: PMID 3888072, 911815

2081. MAR04945
   formyl-CoA [cytosol] <=> formyl-CoA [peroxisome]
   Evidence: PMID 11300510, 16171773, 18288723, 3768436, 911815

2082. MAR05344
   H+ [cytosol] + Pi [cytosol] => H+ [peroxisome] + Pi [peroxisome]
   Evidence: PMID 8691743 Closed in the default model.

2083. MAR05346
   PPi [cytosol] <=> PPi [peroxisome]
   Evidence: PMID 3031070, 6253473

2084. MAR05362
   propanoyl-CoA [cytosol] => propanoyl-CoA [peroxisome] Closed in the default model.

2085. MAR05453
   Na+ [cytosol] => Na+ [peroxisome] Closed in the default model.

2086. MAR07590
   acylglycerone-phosphate [cytosol] <=> acylglycerone-phosphate [peroxisome]

2087. MAR07596
   alkyl-glycerone-3-phosphate [cytosol] <=> alkyl-glycerone-3-phosphate [peroxisome]

2088. MAR07707
   glyoxalate [cytosol] <=> glyoxalate [peroxisome]

2089. MAR07771
   NAD+ [peroxisome] => NAD+ [cytosol] Closed in the default model.

2090. MAR07775
   NADH [cytosol] => NADH [peroxisome] Closed in the default model.

2091. MAR07777
   NADP+ [peroxisome] => NADP+ [cytosol]

2092. MAR07779
   NADPH [cytosol] => NADPH [peroxisome]

2093. MAR07782
   ADP [cytosol] => ADP [peroxisome] Closed in the default model.

2094. MAR07783
   AMP [cytosol] => AMP [peroxisome] Closed in the default model.

2095. MAR07785
   ATP [cytosol] => ATP [peroxisome] Closed in the default model.

2096. MAR07788
   FADH2 [cytosol] => FADH2 [peroxisome] Closed in the default model.

2097. MAR07790
   FAD [cytosol] => FAD [peroxisome] Closed in the default model.

2098. MAR08020
   1-piperideine-6-carboxylate [cytosol] => 1-piperideine-6-carboxylate [peroxisome] Closed in the default model.

2099. MAR08359
   acetaldehyde [cytosol] <=> acetaldehyde [peroxisome]

2100. MAR08414
   O2- [cytosol] <=> O2- [peroxisome]

2101. MAR08754
   hypoxanthine [cytosol] => hypoxanthine [peroxisome] Closed in the default model.

2102. MAR08756
   ethanol [cytosol] <=> ethanol [peroxisome]

2103. MAR08860
   urate [peroxisome] => urate [cytosol] Closed in the default model.

2104. MAR08926
   NH3 [cytosol] <=> NH3 [peroxisome]

2105. MAR09181
   D-arginine [cytosol] <=> D-arginine [peroxisome]

2106. MAR09680
   OAA [peroxisome] <=> OAA [cytosol]

2107. Transport of Oxaloacetate, Proton Symport (MAR10392)
   H+ [cytosol] + OAA [cytosol] => H+ [extracellular] + OAA [extracellular]
   Evidence: PMID 10722937 Closed in the default model.

2108. MAR01090
   acetyl-CoA [cytosol] <=> acetyl-CoA [nucleus]

2109. MAR01095
   H+ [cytosol] <=> H+ [nucleus]

2110. MAR04274
   deamido-NAD [cytosol] <=> deamido-NAD [nucleus]

2111. MAR04277
   NH3 [cytosol] <=> NH3 [nucleus]

2112. MAR04535
   CMP-N-acetylneuraminate [cytosol] <=> CMP-N-acetylneuraminate [nucleus]
   Genes: SLC35A1

2113. MAR04893
   H2O [cytosol] <=> H2O [nucleus]

2114. MAR04904
   O2 [cytosol] <=> O2 [nucleus]

2115. MAR04916
   CoA [cytosol] <=> CoA [nucleus]
   Evidence: PMID 14598172

2116. MAR05422
   PPi [cytosol] <=> PPi [nucleus]

2117. MAR05423
   CTP [cytosol] <=> CTP [nucleus]

2118. MAR06617
   thioredoxin [cytosol] <=> thioredoxin [nucleus]

2119. MAR06619
   oxidized thioredoxin [cytosol] <=> oxidized thioredoxin [nucleus]

2120. MAR07653
   5-pp-inspP5 [cytosol] => 5-pp-inspP5 [nucleus] Closed in the default model.

2121. MAR07664
   biocytin [cytosol] => biocytin [nucleus] Closed in the default model.

2122. MAR07712
   AMP [cytosol] <=> AMP [nucleus]

2123. MAR07763
   H2O2 [cytosol] <=> H2O2 [nucleus]

2124. MAR07764
   Pi [cytosol] <=> Pi [nucleus]

2125. MAR07765
   SAM [cytosol] <=> SAM [nucleus]

2126. MAR07767
   SAH [cytosol] <=> SAH [nucleus]

2127. MAR07773
   NAD+ [cytosol] <=> NAD+ [nucleus]

2128. MAR07786
   ATP [cytosol] <=> ATP [nucleus]

2129. MAR07792
   GTP [cytosol] <=> GTP [nucleus]

2130. MAR07795
   ITP [cytosol] => ITP [nucleus] Closed in the default model.

2131. MAR07796
   UTP [cytosol] <=> UTP [nucleus]
   Genes: (NUP160 and NUP133 and NUP37 and NUP98 and NUP107 and NUP43 and NUP85) or NUP50 or NUP188 or NUP93 or NUP88 or NUP155 or NUP153 or NUP214 or NUP210 or NUP42 or NUP54 or NUP58 or NUP210L or RANBP2 or NUP205 or NUP35 or NUP62CL or NUP62 or LENG9